Pathway: Benzoate degradation - Pseudomonas aeruginosa NCGM 1900
KEGG pathway paeb00362
Organism: Pseudomonas aeruginosa NCGM 1900 (Prokaryotes > Bacteria > other Gammaproteobacteria > Pseudomonas)
Derived from the reference map by orthology, which does not show that the pathway is active here.
Class: Metabolism > Xenobiotics biodegradation and metabolism

Catechol ortho-cleavage, catechol => 3-oxoadipate (module M00568, complete in this genome)
1. Catechol => cis,cis-Muconate. Catechol + Oxygen <=> cis,cis-Muconate (R00817, EC 1.13.11.1). Catalysed by catechol 1,2-dioxygenase: catA (NCGM1900_4022).
2. cis,cis-Muconate <=> (S)-5-Oxo-2,5-dihydrofuran-2-acetate (R06989, EC 5.5.1.1). Catalysed by muconate cycloisomerase: catB (NCGM1900_4020).
3. (S)-5-Oxo-2,5-dihydrofuran-2-acetate <=> 2-Oxo-2,3-dihydrofuran-5-acetate (R06990, EC 5.3.3.4). Catalysed by muconolactone D-isomerase: catC (NCGM1900_4021).
4. 2-Oxo-2,3-dihydrofuran-5-acetate => 3-Oxoadipate. 2-Oxo-2,3-dihydrofuran-5-acetate + H2O <=> 3-Oxoadipate (R02991, EC 3.1.1.24). Catalysed by 3-oxoadipate enol-lactonase: pcaD (NCGM1900_0222), catD (NCGM1900_0492), NCGM1900_3066.

Further reactions
Cyclohexane-1-carboxylate => trans-4-Hydroxycyclohexanecarboxylate. Cyclohexane-1-carboxylate + 2 Reduced ferredoxin + Oxygen + 2 H+ <=> trans-4-Hydroxycyclohexanecarboxylate + 2 Oxidized ferredoxin + H2O (R13327, EC 1.14.15.40). Catalysed by ferredoxin, 2Fe-2S: fdx2 (NCGM1900_1168).
3-Oxoadipyl-CoA => Succinyl-CoA + Acetyl-CoA. Succinyl-CoA + Acetyl-CoA <=> CoA + 3-Oxoadipyl-CoA (R00829, EC 2.3.1.16, 2.3.1.174). Catalysed by acetyl-CoA acyltransferase: NCGM1900_2816, fadA (NCGM1900_3292), phaA (NCGM1900_3369); 3-oxoadipyl-CoA thiolase: pcaF (NCGM1900_0219).
3,4-Dihydroxybenzoate => 3-Carboxy-cis,cis-muconate. 3,4-Dihydroxybenzoate + Oxygen <=> 3-Carboxy-cis,cis-muconate (R01631, EC 1.13.11.3). Catalysed by protocatechuate 3,4-dioxygenase, alpha subunit: pcaG (NCGM1900_0146); protocatechuate 3,4-dioxygenase, beta subunit: pcaH (NCGM1900_0145).
3-Carboxy-cis,cis-muconate => 2-Carboxy-2,5-dihydro-5-oxofuran-2-acetate. 2-Carboxy-2,5-dihydro-5-oxofuran-2-acetate <=> 3-Carboxy-cis,cis-muconate (R03307, EC 5.5.1.2). Catalysed by 3-carboxy-cis,cis-muconate cycloisomerase: pcaB (NCGM1900_0221).
2-Carboxy-2,5-dihydro-5-oxofuran-2-acetate <=> 2-Oxo-2,3-dihydrofuran-5-acetate. 2-Carboxy-2,5-dihydro-5-oxofuran-2-acetate <=> 2-Oxo-2,3-dihydrofuran-5-acetate + CO2 (R03470, EC 4.1.1.44). Catalysed by 4-carboxymuconolactone decarboxylase: pcaC (NCGM1900_0223), NCGM1900_2318.
4-Hydroxybenzoate <=> 3,4-Dihydroxybenzoate. 4-Hydroxybenzoate + Oxygen + NADPH + H+ <=> 3,4-Dihydroxybenzoate + NADP+ + H2O (R01298, EC 1.14.13.2). Catalysed by p-hydroxybenzoate 3-monooxygenase: pobA (NCGM1900_0238).
4-Hydroxybenzoyl-CoA => 4-Hydroxybenzoate. 4-Hydroxybenzoyl-CoA + H2O <=> 4-Hydroxybenzoate + CoA (R01301, EC 3.1.2.23). Catalysed by 4-hydroxybenzoyl-CoA thioesterase: ybgC (NCGM1900_1747).
3-Hydroxypimeloyl-CoA => 3-Oxopimeloyl-CoA. 3-Hydroxypimeloyl-CoA + NAD+ <=> 3-Oxopimeloyl-CoA + NADH + H+ (R05305, EC 1.1.1.35). Catalysed by 3-hydroxyacyl-CoA dehydrogenase / enoyl-CoA hydratase / 3-hydroxybutyryl-CoA epimerase: fadB (NCGM1900_4828); 3-hydroxyacyl-CoA dehydrogenase / enoyl-CoA hydratase / 3-hydroxybutyryl-CoA epimerase / enoyl-CoA isomerase: fadB (NCGM1900_3291).
3-Oxopimeloyl-CoA => Glutaryl-CoA. 3-Oxopimeloyl-CoA + CoA <=> Glutaryl-CoA + Acetyl-CoA (R05586, EC 2.3.1.16). Catalysed by acetyl-CoA acyltransferase: NCGM1900_2816, fadA, phaA.
Glutaryl-CoA => Crotonoyl-CoA. Glutaryl-CoA + Electron-transferring flavoprotein <=> Crotonoyl-CoA + Reduced electron-transferring flavoprotein + CO2 (R02488, EC 1.3.8.6). Catalysed by glutaryl-CoA dehydrogenase: gcdH (NCGM1900_0456).
Crotonoyl-CoA => (S)-3-Hydroxybutanoyl-CoA. (S)-3-Hydroxybutanoyl-CoA <=> Crotonoyl-CoA + H2O (R03026, EC 4.2.1.17). Catalysed by enoyl-CoA hydratase: fadB (NCGM1900_2687), NCGM1900_4945; 3-hydroxyacyl-CoA dehydrogenase / enoyl-CoA hydratase / 3-hydroxybutyryl-CoA epimerase: fadB; 3-hydroxyacyl-CoA dehydrogenase / enoyl-CoA hydratase / 3-hydroxybutyryl-CoA epimerase / enoyl-CoA isomerase: fadB.
(S)-3-Hydroxybutanoyl-CoA => Acetoacetyl-CoA. (S)-3-Hydroxybutanoyl-CoA + NADP+ <=> Acetoacetyl-CoA + NADPH + H+ (R01976, EC 1.1.1.157). Catalysed by 3-hydroxybutyryl-CoA dehydrogenase: paaH (NCGM1900_2688), paaH (NCGM1900_4946).
Acetoacetyl-CoA => Acetyl-CoA. 2 Acetyl-CoA <=> CoA + Acetoacetyl-CoA (R00238, EC 2.3.1.16, 2.3.1.9). Catalysed by acetyl-CoA C-acetyltransferase: NCGM1900_1043, NCGM1900_3969, atoB (NCGM1900_4486), NCGM1900_4829, yfcY (NCGM1900_5521); acetyl-CoA acyltransferase: NCGM1900_2816, fadA, phaA.
Benzoate => (1R,6S)-1,6-Dihydroxycyclohexa-2,4-diene-1-carboxylate. Benzoate + NADH + H+ + Oxygen <=> (1R,6S)-1,6-Dihydroxycyclohexa-2,4-diene-1-carboxylate + NAD+ (R05621, EC 1.14.12.10). Catalysed by benzoate/toluate 1,2-dioxygenase subunit alpha: xylX (NCGM1900_4009); benzoate/toluate 1,2-dioxygenase subunit beta: xylY (NCGM1900_4010); benzoate/toluate 1,2-dioxygenase reductase component: xylZ (NCGM1900_4011).
(1R,6S)-1,6-Dihydroxycyclohexa-2,4-diene-1-carboxylate => Catechol. (1R,6S)-1,6-Dihydroxycyclohexa-2,4-diene-1-carboxylate + NAD+ <=> Catechol + NADH + CO2 + H+ (R00813, EC 1.3.1.25). Catalysed by dihydroxycyclohexadiene carboxylate dehydrogenase: benD (NCGM1900_4012).
Benzoate => (1R,6S)-1,6-Dihydroxycyclohexa-2,4-diene-1-carboxylate. Benzoate + NADPH + H+ + Oxygen <=> (1R,6S)-1,6-Dihydroxycyclohexa-2,4-diene-1-carboxylate + NADP+ (R05622, EC 1.14.12.10). Catalysed by benzoate/toluate 1,2-dioxygenase subunit alpha: xylX; benzoate/toluate 1,2-dioxygenase subunit beta: xylY; benzoate/toluate 1,2-dioxygenase reductase component: xylZ.

Modules complete in this genome
Benzoate degradation, benzoate => catechol / methylbenzoate => methylcatechol (M00551)
Catechol ortho-cleavage, catechol => 3-oxoadipate (M00568)
